Thaum_fixed (rlr2931/effective-tribble): Ubiquinone and other terpenoid-quinone biosynthesis
Organism: an organism or community that the file does not name
9 reactions and 7 genes.
The model file names no subsystems; reactions are grouped by the subsystem or pathway that their identifiers have in BiGG, VMH, KEGG or MetaCyc, so a group may be only a fragment of its pathway.

1. L-tyrosine:2-oxoglutarate aminotransferase (R00734), EC 2.6.1.1, 2.6.1.5, 2.6.1.9, 2.6.1.57
   2-Oxoglutarate + L-Tyrosine <-> p-hydroxyphenylpyruvate + L-Glutamate  (cytoplasm)
   Genes: Nmar_0546 or Nmar_0865 or Nmar_1557

2. 4-hydroxy-3-polyprenylbenzoate carboxy-lyase (R04985), EC 4.1.1.-
   4-Hydroxy-3-polyprenylbenzoate -> CO2 + 2-Polyprenylphenol  (cytoplasm)
   Genes: Nmar_0771 or Nmar_0555

3. 3-octaprenyl-4-hydroxybenzoate carboxy-lyase (R04986), EC 4.1.1.-
   3-Octaprenyl-4-hydroxybenzoate -> CO2 + 2-Octaprenylphenol  (cytoplasm)
   Genes: Nmar_0771 or Nmar_0555

4. R04990, EC 2.1.1.201
   S-Adenosyl-L-methionine + 2-Octaprenyl-6-methoxy-1,4-benzoquinone -> S-Adenosyl-homocysteine + 2-Octaprenyl-3-methyl-6-methoxy-1,4-benzoquinone  (cytoplasm)
   Genes: Nmar_1315

5. demethylphylloquinone methyltransferase (R06859), EC 2.1.1.163
   S-Adenosyl-L-methionine + Demethylphylloquinone <-> S-Adenosyl-homocysteine + Vitamin K1  (cytoplasm)
   Genes: Nmar_1315

6. 2-methoxy-6-polyprenyl-1,4-benzoquinol methylase (R08774), EC 2.1.1.201
   S-Adenosyl-L-methionine + 2-Polyprenyl-6-methoxy-1,4-benzoquinone <-> S-Adenosyl-homocysteine + 2-Polyprenyl-3-methyl-6-methoxy-1,4-benzoquinone  (cytoplasm)
   Genes: Nmar_1315

7. all-trans-polyprenyl diphosphate:1,4-dihydroxy-2-naphthoate polyprenyltransferase (R05617), EC 2.5.1.74
   1-4-Dihydroxy-2-naphthoate + Farnesylfarnesylgeraniol -> CO2 + PPi + 2dmmq7  (cytoplasm)
   Genes: Nmar_0938

8. S-adenosyl-L-methione:demethylmenaquinone methyltransferase (R04993), EC 2.1.1.163
   S-Adenosyl-L-methionine + 2dmmq7 -> S-Adenosyl-homocysteine + mql7  (cytoplasm)
   Genes: Nmar_1315

9. 1,4-dihydroxy-2-naphthoate phytyltransferase (R06858), EC 2.5.1.-
   Phytyl diphosphate + 1-4-Dihydroxy-2-naphthoate -> CO2 + PPi + Demethylphylloquinone  (cytoplasm)
   Genes: Nmar_0938

Genes: Nmar_0546, Nmar_0865, Nmar_1557, Nmar_0771, Nmar_0555, Nmar_1315, Nmar_0938